One subsystem of Morganella_morganii_subsp_morganii_KT (opencobra/cobratoolbox), a genome-scale metabolic model of Morganella morganii: 3 reactions and 3 genes.

1. 6,7-dihydropteridine reductase, EC 1.5.1.34
   H+ + NADH + 6,7-dihydrobiopterin -> NAD+ + 5,6,7,8-tetrahydrobiopterin  (cytosol)
   Genes: g.24411.CDS.3305 or g.24411.CDS.1120

2. GTP cyclohydrolase I, EC 3.5.4.16
   H2O + GTP -> H+ + 7,8-dihydroneopterin 3'-triphosphate(4-) + Formate  (cytosol)
   Genes: 1124991.3.peg.857

3. NADPH:6,7-dihydropteridine oxidoreductase Folate biosynthesis EC:1.5.1.34
   H+ + NADPH + 6,7-dihydrobiopterin -> NADP+ + 5,6,7,8-tetrahydrobiopterin  (cytosol)
   Genes: g.24411.CDS.1120 or g.24411.CDS.3305

Genes: g.24411.CDS.3305, g.24411.CDS.1120, 1124991.3.peg.857

Subsystem: Tetrahydrobiopterin metabolism